One subsystem of AGORA2 Escherichia coli MP021552 7, a genome-scale metabolic model of Escherichia coli MP021552 7, version 2.01: 29 reactions and 50 genes.

1. 2-dehydro-3-deoxy-D-pentonate aldolase
   2-Dehydro-3-deoxy-L-pentonate ⇌ glycolaldehyde + Pyruvate  (cytosol)
   Genes: WP_001198699.1

2. 2-Dehydro-3-deoxy-D-fuconate glycolaldehyde
   2-Dehydro-3-deoxy-D-fuconate ⇌ (R)-lactaldehyde + Pyruvate  (cytosol)
   Genes: WP_001198699.1

3. lacaldehyde reductase (R-propane-1,2-diol forming), EC 1.1.1.77
   H+ + (R)-lactaldehyde + NADH ⇌ (R)-propane-1,2-diol + NAD+  (cytosol)
   Genes: WP_000013588.1 or ECMP0215527_RS18830

4. arabinose-5-phosphate isomerase, EC 5.3.1.13
   D-ribulose 5-phosphate(2-) ⇌ D-Arabinose 5-phosphate  (cytosol)
   Genes: ECMP0215527_RS21390 or ECMP0215527_RS19060

5. ATP:D-arabinose 5-phosphotransferase
   D-Arabinose + ATP ⇌ ADP + D-Arabinose 5-phosphate + H+  (cytosol)
   Genes: ECMP0215527_RS24130

6. altronate hydrolase, EC 4.2.1.7
   D-Altronate → 2-Dehydro-3-deoxy-D-gluconate + H2O  (cytosol)
   Genes: WP_001199352.1 or ECMP0215527_RS20835

7. 2-dehydro-3-deoxygluconokinase, EC 2.7.1.178, 2.7.1.45
   2-Dehydro-3-deoxy-D-gluconate + ATP → 2-Dehydro-3-deoxy-D-gluconate 6-phosphate + ADP + H+  (cytosol)
   Genes: ECMP0215527_RS23195

8. 2-deoxy-D-gluconate 3-dehydrogenase
   2-Dehydro-3-deoxy-D-gluconate + NAD+ ⇌ 2,5-Diketo-3-deoxy-D-gluconate + H+ + NADH  (cytosol)
   Genes: WP_001463641.1 or ECMP0215527_RS19055

9. L-arabinose isomerase, EC 5.3.1.4
   L-arabinose ⇌ L-Ribulose  (cytosol)
   Genes: (ECMP0215527_RS03470 or WP_001677953.1) or (WP_001170675.1 or ECMP0215527_RS15065 or ECMP0215527_RS12695)

10. 2-deoxy-D-gluconate 3-dehydrogenase
   2-Deoxy-D-gluconate + NAD+ ⇌ 3-Dehydro-2-deoxy-D-gluconate + H+ + NADH  (cytosol)
   Genes: ECMP0215527_RS19055 or WP_001463641.1

11. D ribose aldose ketose isomerase
   D-ribose ⇌ D-ribulose  (cytosol)
   Genes: ECMP0215527_RS11015

12. L-Galactono-1,4-lactone:oxygen 3-oxidoreductase
   L-Galactono-1,4-lactone + O2 ⇌ L-ascorbate + Hydrogen peroxide + H+  (cytosol)
   Genes: WP_000853959.1

13. D-Galactono-1,4-lactone hydroxyacylhydrolase
   gamma-D-Galactonolactone + H2O ⇌ D-Galactonate + H+  (cytosol)
   Genes: WP_000635545.1

14. ATP:D-galacturonate 1-phosphotransferase
   ATP + D-Galacturonate ⇌ ADP + D-Galacturonate 1-phosphate  (cytosol)
   Genes: WP_001295424.1

15. glucuronate isomerase (D-glucuronate), EC 5.3.1.12
   D-glucuronate ⇌ D-Fructuronate  (cytosol)
   Genes: (ECMP0215527_RS20840 or WP_000187441.1) or WP_001679038.1

16. Mannonate oxidoreductase, EC 1.1.1.57
   D-Mannonate + NAD+ ⇌ D-Fructuronate + H+ + NADH  (cytosol)
   Genes: (ECMP0215527_RS27740 or ECMP0215527_RS12385 or WP_000527753.1 or WP_000848216.1) or WP_000208220.1

17. glucuronate isomerase (D-galacturonate), EC 5.3.1.12
   D-Galacturonate ⇌ D-Tagaturonate  (cytosol)
   Genes: (WP_000187441.1 or ECMP0215527_RS20840) or WP_001679038.1

18. tagaturonate reductase, EC 1.1.1.58
   D-Altronate + NAD+ ⇌ H+ + NADH + D-Tagaturonate  (cytosol)
   Genes: ECMP0215527_RS12235 or WP_000854624.1

19. 3-keto-L-gulonate 6-phosphate decarboxylase, EC 4.1.1.85
   3-keto-L-gulonate-6-phosphate + H+ → CO2 + L-Xylulose 5-phosphate  (cytosol)
   Genes: ECMP0215527_RS26820

20. L-ribulose-5-phosphate 3-epimerase, EC 5.1.3.22, 5.-.-.-
   L-Ribulose 5-phosphate ⇌ L-Xylulose 5-phosphate  (cytosol)
   Genes: 1116132.3.4415_38.peg or 1116132.3.5308_37.peg

21. D-mannonate hydrolyase, EC 4.2.1.8
   D-Mannonate → 2-Dehydro-3-deoxy-D-gluconate + H2O  (cytosol)
   Genes: WP_000438591.1 or ECMP0215527_RS27735

22. ATP:D-ribulose-5-phosphate 1-phosphotransferase, EC 2.7.1.19
   ATP + D-ribulose 5-phosphate(2-) ⇌ ADP + H+ + D-Ribulose 1,5-bisphosphate  (cytosol)
   Genes: WP_001274680.1 or ECMP0215527_RS28180

23. L-ribulose-phosphate 4-epimerase, EC 5.1.3.4
   L-Ribulose 5-phosphate ⇌ D-xylulose 5-phosphate(2-)  (cytosol)
   Genes: WP_001375952.1 or WP_000888642.1 or ECMP0215527_RS03465

24. Rhamnulokinase, EC 2.7.1.5
   ATP + L-xylulose ⇌ ADP + H+ + L-Xylulose 1-phosphate  (cytosol)
   Genes: ECMP0215527_RS25215 or WP_000144072.1

25. UDP-glucose 4,6-hydro-lyase (UDP-4-dehydro-6-deoxy-D-glucose-forming)
   UDPglucose ⇌ H2O + UDP-4-dehydro-6-deoxy-D-glucose  (cytosol)
   Genes: WP_000438591.1 or ECMP0215527_RS27735

26. UDPglucoseNAD+ oxidoreductase, EC 1.1.1.22
   H2O + 2 NAD+ + UDPglucose ⇌ 3 H+ + 2 NADH + UDP-D-glucuronate  (cytosol)
   Genes: ECMP0215527_RS14985 or WP_001471753.1

27. xylose isomerase, EC 5.3.1.5
   aldehydo-D-xylose ⇌ D-xylulose  (cytosol)
   Genes: (WP_001417000.1 or ECMP0215527_RS23420 or WP_001679686.1) or (ECMP0215527_RS25945 or WP_001375828.1)

28. 3-Dehydro-L-gulonate:NAD+ 2-oxidoreductase, EC 1.1.1.130
   3-dehydro-L-gulonate + NADP+ ⇌ (4R,5S)-4,5,6-trihydroxy-2,3-dioxohexanoate + H+ + NADPH  (cytosol)
   Genes: ECMP0215527_RS23475 or ECMP0215527_RS23475

29. 2,3 dioxo-L-gulonate reductase, EC 1.1.1.-
   (4R,5S)-4,5,6-trihydroxy-2,3-dioxohexanoate + H+ + NADH → 3-dehydro-L-gulonate + NAD+  (cytosol)
   Genes: ECMP0215527_RS23475 or ECMP0215527_RS23475

Genes: WP_001198699.1, ECMP0215527_RS23475, ECMP0215527_RS21390, ECMP0215527_RS19060, WP_001199352.1, ECMP0215527_RS20835, ECMP0215527_RS24130, ECMP0215527_RS03470, WP_001677953.1, WP_001170675.1, ECMP0215527_RS15065, ECMP0215527_RS12695, ECMP0215527_RS23195, WP_001463641.1, ECMP0215527_RS19055, ECMP0215527_RS11015, WP_000853959.1, WP_000635545.1, WP_001295424.1, ECMP0215527_RS20840, WP_000187441.1, WP_001679038.1, ECMP0215527_RS26820, WP_000013588.1, ECMP0215527_RS18830, ECMP0215527_RS27740, ECMP0215527_RS12385, WP_000527753.1, WP_000848216.1, WP_000208220.1, WP_000438591.1, ECMP0215527_RS27735, WP_001274680.1, ECMP0215527_RS28180, 1116132.3.4415_38.peg, 1116132.3.5308_37.peg, WP_001375952.1, WP_000888642.1, ECMP0215527_RS03465, ECMP0215527_RS25215, WP_000144072.1, ECMP0215527_RS12235, WP_000854624.1, ECMP0215527_RS14985, WP_001471753.1, WP_001417000.1, ECMP0215527_RS23420, WP_001679686.1, ECMP0215527_RS25945, WP_001375828.1

Subsystem: Pentose and glucuronate interconversions